A KEGG organism pathway
Organism: Methanosarcina siciliae C2J (Prokaryotes > Archaea > Methanobacteriota > Methanosarcina)
Derived from the reference map by orthology, which does not show that the pathway is active here.

[Reaction sequence 1]
1. Pyruvate => (S)-2-Acetolactate. (S)-2-Acetolactate + CO2 <=> 2 Pyruvate (R00226, EC 2.2.1.6). Catalysed by acetolactate synthase I/II/III large subunit: MSSAC_2210, MSSAC_3036, MSSAC_3583; acetolactate synthase I/III small subunit: MSSAC_3582.
2. (S)-2-Acetolactate <=> 3-Hydroxy-3-methyl-2-oxobutanoic acid (R05071, EC 1.1.1.86). Catalysed by ketol-acid reductoisomerase: MSSAC_3581.
3. 3-Hydroxy-3-methyl-2-oxobutanoic acid => (R)-2,3-Dihydroxy-3-methylbutanoate. (R)-2,3-Dihydroxy-3-methylbutanoate + NADP+ <=> 3-Hydroxy-3-methyl-2-oxobutanoic acid + NADPH + H+ (R04440, EC 1.1.1.86). Catalysed by ketol-acid reductoisomerase: MSSAC_3581.
* Alternative to steps 2-3: (S)-2-Acetolactate => (R)-2,3-Dihydroxy-3-methylbutanoate. (R)-2,3-Dihydroxy-3-methylbutanoate + NADP+ <=> (S)-2-Acetolactate + NADPH + H+ (R04439, EC 1.1.1.86). Catalysed by ketol-acid reductoisomerase: MSSAC_3581.
4. (R)-2,3-Dihydroxy-3-methylbutanoate => 3-Methyl-2-oxobutanoic acid. (R)-2,3-Dihydroxy-3-methylbutanoate <=> 3-Methyl-2-oxobutanoic acid + H2O (R04441, EC 4.2.1.9). Catalysed by dihydroxy-acid dehydratase: MSSAC_2589, MSSAC_2647.
5. 3-Methyl-2-oxobutanoic acid <=> L-Valine. L-Valine + 2-Oxoglutarate <=> 3-Methyl-2-oxobutanoic acid + L-Glutamate (R01214, EC 2.6.1.42). Catalysed by branched-chain amino acid aminotransferase: MSSAC_4042.
6. New starting compound: 2-Oxobutanoate => (S)-2-Aceto-2-hydroxybutanoate. Pyruvate + 2-Oxobutanoate <=> (S)-2-Aceto-2-hydroxybutanoate + CO2 (R08648, EC 2.2.1.6). Catalysed by acetolactate synthase I/II/III large subunit: MSSAC_2210, MSSAC_3036, MSSAC_3583; acetolactate synthase I/III small subunit: MSSAC_3582.
7. (S)-2-Aceto-2-hydroxybutanoate <=> (R)-3-Hydroxy-3-methyl-2-oxopentanoate (R05069, EC 1.1.1.86). Catalysed by ketol-acid reductoisomerase: MSSAC_3581.
8. (R)-3-Hydroxy-3-methyl-2-oxopentanoate => (R)-2,3-Dihydroxy-3-methylpentanoate. (R)-2,3-Dihydroxy-3-methylpentanoate + NADP+ <=> (R)-3-Hydroxy-3-methyl-2-oxopentanoate + NADPH + H+ (R05068, EC 1.1.1.86). Catalysed by ketol-acid reductoisomerase: MSSAC_3581.
9. (R)-2,3-Dihydroxy-3-methylpentanoate => (S)-3-Methyl-2-oxopentanoic acid. (R)-2,3-Dihydroxy-3-methylpentanoate <=> (S)-3-Methyl-2-oxopentanoic acid + H2O (R05070, EC 4.2.1.9). Catalysed by dihydroxy-acid dehydratase: MSSAC_2589, MSSAC_2647.
10. (S)-3-Methyl-2-oxopentanoic acid <=> L-Isoleucine. L-Isoleucine + 2-Oxoglutarate <=> (S)-3-Methyl-2-oxopentanoic acid + L-Glutamate (R02199, EC 2.6.1.42). Catalysed by branched-chain amino acid aminotransferase: MSSAC_4042.

[Reaction sequence 2]
1. Glycerone phosphate <=> D-Glyceraldehyde 3-phosphate. D-Glyceraldehyde 3-phosphate <=> Glycerone phosphate (R01015, EC 5.3.1.1). Catalysed by triosephosphate isomerase (TIM): MSSAC_0047.
2. D-Glyceraldehyde 3-phosphate <=> 3-Phospho-D-glyceroyl phosphate. D-Glyceraldehyde 3-phosphate + Orthophosphate + NAD+ <=> 3-Phospho-D-glyceroyl phosphate + NADH + H+ (R01061, EC 1.2.1.59). Catalysed by glyceraldehyde-3-phosphate dehydrogenase (NAD(P)+) (phosphorylating): MSSAC_2557, MSSAC_3452. Alternatively: D-Glyceraldehyde 3-phosphate + Orthophosphate + NADP+ <=> 3-Phospho-D-glyceroyl phosphate + NADPH + H+ (R01063, EC 1.2.1.59). Catalysed by glyceraldehyde-3-phosphate dehydrogenase (NAD(P)+) (phosphorylating): MSSAC_2557, MSSAC_3452.
3. 3-Phospho-D-glyceroyl phosphate <=> 3-Phospho-D-glycerate. ATP + 3-Phospho-D-glycerate <=> ADP + 3-Phospho-D-glyceroyl phosphate (R01512, EC 2.7.2.3). Catalysed by phosphoglycerate kinase: MSSAC_1783, MSSAC_3178.
4. 3-Phospho-D-glycerate <=> 2-Phospho-D-glycerate. 2-Phospho-D-glycerate <=> 3-Phospho-D-glycerate (R01518, EC 5.4.2.11, 5.4.2.12). Catalysed by 2,3-bisphosphoglycerate-dependent phosphoglycerate mutase: MSSAC_2487; 2,3-bisphosphoglycerate-independent phosphoglycerate mutase: MSSAC_1788, MSSAC_3741; 2,3-bisphosphoglycerate-independent phosphoglycerate mutase: MSSAC_0110.
5. 2-Phospho-D-glycerate <=> Phosphoenolpyruvate. 2-Phospho-D-glycerate <=> Phosphoenolpyruvate + H2O (R00658, EC 4.2.1.11). Catalysed by enolase 1/2/3: MSSAC_1354.
6. Phosphoenolpyruvate => Pyruvate. ATP + Pyruvate <=> ADP + Phosphoenolpyruvate (R00200, EC 2.7.1.40). Catalysed by pyruvate kinase: MSSAC_3627.

[Reaction sequence 3]
1. Chorismate => Anthranilate. Chorismate + Ammonia <=> Anthranilate + Pyruvate + H2O (R00985, EC 4.1.3.27). Catalysed by anthranilate synthase component I: MSSAC_1330; anthranilate synthase component II: MSSAC_1329. Alternatively: Chorismate + L-Glutamine <=> Anthranilate + Pyruvate + L-Glutamate (R00986, EC 4.1.3.27). Catalysed by anthranilate synthase component I: MSSAC_1330; anthranilate synthase component II: MSSAC_1329.
2. Anthranilate => N-(5-Phospho-D-ribosyl)anthranilate. N-(5-Phospho-D-ribosyl)anthranilate + Diphosphate <=> Anthranilate + 5-Phospho-alpha-D-ribose 1-diphosphate (R01073, EC 2.4.2.18). Catalysed by anthranilate phosphoribosyltransferase: MSSAC_1332.
3. N-(5-Phospho-D-ribosyl)anthranilate <=> 1-(2-Carboxyphenylamino)-1-deoxy-D-ribulose 5-phosphate (R03509, EC 5.3.1.24). Catalysed by phosphoribosylanthranilate isomerase: MSSAC_1331.
4. 1-(2-Carboxyphenylamino)-1-deoxy-D-ribulose 5-phosphate => Indoleglycerol phosphate. 1-(2-Carboxyphenylamino)-1-deoxy-D-ribulose 5-phosphate <=> Indoleglycerol phosphate + CO2 + H2O (R03508, EC 4.1.1.48). Catalysed by indole-3-glycerol phosphate synthase: MSSAC_1335.
5. Indoleglycerol phosphate => L-Tryptophan. L-Serine + Indoleglycerol phosphate <=> L-Tryptophan + D-Glyceraldehyde 3-phosphate + H2O (R02722, EC 4.2.1.20). Catalysed by tryptophan synthase alpha chain: MSSAC_1333; tryptophan synthase beta chain: MSSAC_1334; tryptophan synthase beta chain: MSSAC_3238.

[Reaction sequence 4]
1. L-Glutamate => N-Acetyl-L-glutamate. Acetyl-CoA + L-Glutamate <=> CoA + N-Acetyl-L-glutamate (R00259, EC 2.3.1.1). Catalysed by amino-acid N-acetyltransferase: MSSAC_0225, MSSAC_4033; glutamate N-acetyltransferase / amino-acid N-acetyltransferase: MSSAC_3158.
2. N-Acetyl-L-glutamate => N-Acetyl-L-glutamate 5-phosphate. ATP + N-Acetyl-L-glutamate <=> ADP + N-Acetyl-L-glutamate 5-phosphate (R02649, EC 2.7.2.8). Catalysed by acetylglutamate kinase: MSSAC_4284.
3. N-Acetyl-L-glutamate 5-phosphate => N-Acetyl-L-glutamate 5-semialdehyde. N-Acetyl-L-glutamate 5-semialdehyde + Orthophosphate + NADP+ <=> N-Acetyl-L-glutamate 5-phosphate + NADPH + H+ (R03443, EC 1.2.1.38). Catalysed by N-acetyl-gamma-glutamyl-phosphate reductase: MSSAC_3160.
4. N-Acetyl-L-glutamate 5-semialdehyde => N-Acetylornithine. N-Acetylornithine + 2-Oxoglutarate <=> N-Acetyl-L-glutamate 5-semialdehyde + L-Glutamate (R02283, EC 2.6.1.11). Catalysed by acetylornithine/N-succinyldiaminopimelate aminotransferase: MSSAC_0097, MSSAC_4391.
5. N-Acetylornithine => L-Ornithine. N-Acetylornithine + L-Glutamate <=> L-Ornithine + N-Acetyl-L-glutamate (R02282, EC 2.3.1.35). Catalysed by glutamate N-acetyltransferase / amino-acid N-acetyltransferase: MSSAC_3158.

[Reaction sequence 5]
1. Pyruvate => (R)-2-Methylmalate. Acetyl-CoA + Pyruvate + H2O <=> (R)-2-Methylmalate + CoA (R07399, EC 2.3.3.21). Catalysed by (R)-citramalate synthase: MSSAC_3584.
2. (R)-2-Methylmalate => 2-Methylmaleate. (R)-2-Methylmalate <=> 2-Methylmaleate + H2O (R03896, EC 4.2.1.35). Catalysed by 3-isopropylmalate/(R)-2-methylmalate dehydratase large subunit: MSSAC_1396; 3-isopropylmalate/(R)-2-methylmalate dehydratase small subunit: MSSAC_0176.
3. 2-Methylmaleate => D-erythro-3-Methylmalate. 2-Methylmaleate + H2O <=> D-erythro-3-Methylmalate (R03898, EC 4.2.1.35). Catalysed by 3-isopropylmalate/(R)-2-methylmalate dehydratase large subunit: MSSAC_1396; 3-isopropylmalate/(R)-2-methylmalate dehydratase small subunit: MSSAC_0176.
4. D-erythro-3-Methylmalate => 2-Oxobutanoate. 2-Oxobutanoate + CO2 + NADH + H+ <=> D-erythro-3-Methylmalate + NAD+ (R00994, EC 1.1.1.85). Catalysed by 3-isopropylmalate dehydrogenase: MSSAC_0175.

[Reaction sequence 6]
1. 3-Phospho-D-glycerate <=> 3-Phosphonooxypyruvate. 3-Phospho-D-glycerate + NAD+ <=> 3-Phosphonooxypyruvate + NADH + H+ (R01513, EC 1.1.1.95). Catalysed by D-3-phosphoglycerate dehydrogenase / 2-oxoglutarate reductase: MSSAC_0523.
2. 3-Phosphonooxypyruvate <=> O-Phospho-L-serine. O-Phospho-L-serine + 2-Oxoglutarate <=> 3-Phosphonooxypyruvate + L-Glutamate (R04173, EC 2.6.1.52). Catalysed by phosphoserine aminotransferase: MSSAC_2516.
3. O-Phospho-L-serine => L-Serine. O-Phospho-L-serine + H2O <=> L-Serine + Orthophosphate (R00582, EC 3.1.3.3). Catalysed by phosphoserine phosphatase: MSSAC_4110.

[Reaction sequence 7]
1. Oxaloacetate + Acetyl-CoA => Citrate. Citrate + CoA <=> Acetyl-CoA + H2O + Oxaloacetate (R00351, EC 2.3.3.1, 2.3.3.3). Catalysed by citrate synthase: MSSAC_0233; citrate (Re)-synthase: MSSAC_3820.
2. Citrate => Isocitrate. Citrate <=> cis-Aconitate + H2O (R01325, EC 4.2.1.3). Catalysed by aconitate hydratase: MSSAC_0234. Then: Isocitrate <=> cis-Aconitate + H2O (R01900, EC 4.2.1.3). Catalysed by aconitate hydratase: MSSAC_0234. Alternatively: Citrate <=> Isocitrate (R01324, EC 4.2.1.3). Catalysed by aconitate hydratase: MSSAC_0234.
3. Isocitrate => 2-Oxoglutarate. Isocitrate + NAD+ <=> 2-Oxoglutarate + CO2 + NADH + H+ (R00709, EC 1.1.1.41). Catalysed by isocitrate dehydrogenase (NAD+): MSSAC_3819.

[Reaction sequence 8]
1. L-Glutamate => L-Glutamyl 5-phosphate. ATP + L-Glutamate <=> ADP + L-Glutamyl 5-phosphate (R00239, EC 2.7.2.11). Catalysed by glutamate 5-kinase: MSSAC_2285, MSSAC_3958.
2. L-Glutamyl 5-phosphate => L-Glutamate 5-semialdehyde. L-Glutamate 5-semialdehyde + Orthophosphate + NADP+ <=> L-Glutamyl 5-phosphate + NADPH + H+ (R03313, EC 1.2.1.41). Catalysed by glutamate-5-semialdehyde dehydrogenase: MSSAC_3959.
3. L-Glutamate 5-semialdehyde => (S)-1-Pyrroline-5-carboxylate. L-Glutamate 5-semialdehyde <=> (S)-1-Pyrroline-5-carboxylate + H2O (R03314). Non-enzymatic.
4. (S)-1-Pyrroline-5-carboxylate => L-Proline. L-Proline + NADP+ <=> (S)-1-Pyrroline-5-carboxylate + NADPH + H+ (R01251, EC 1.5.1.2). Catalysed by pyrroline-5-carboxylate reductase: MSSAC_3957.

[Reaction sequence 9]
1. D-Fructose 6-phosphate <=> D-arabino-Hex-3-ulose 6-phosphate. D-arabino-Hex-3-ulose 6-phosphate <=> D-Fructose 6-phosphate (R05339, EC 5.3.1.27). Catalysed by 6-phospho-3-hexuloisomerase: MSSAC_1390; 3-hexulose-6-phosphate synthase / 6-phospho-3-hexuloisomerase: MSSAC_4300.
2. D-arabino-Hex-3-ulose 6-phosphate <=> D-Ribulose 5-phosphate. D-Ribulose 5-phosphate + Formaldehyde <=> D-arabino-Hex-3-ulose 6-phosphate (R05338, EC 4.1.2.43). Catalysed by bifunctional enzyme Fae/Hps: MSSAC_0046; 3-hexulose-6-phosphate synthase / 6-phospho-3-hexuloisomerase: MSSAC_4300.
3. D-Ribulose 5-phosphate <=> D-Ribose 5-phosphate. D-Ribose 5-phosphate <=> D-Ribulose 5-phosphate (R01056, EC 5.3.1.6). Catalysed by ribose 5-phosphate isomerase A: MSSAC_1525.

[Reaction sequence 10]
1. Carbamoyl phosphate + L-Ornithine => L-Citrulline. Carbamoyl phosphate + L-Ornithine <=> Orthophosphate + L-Citrulline (R01398, EC 2.1.3.3). Catalysed by ornithine carbamoyltransferase: MSSAC_1613.
2. L-Citrulline + L-Aspartate => N-(L-Arginino)succinate. ATP + L-Citrulline + L-Aspartate <=> AMP + Diphosphate + N-(L-Arginino)succinate (R01954, EC 6.3.4.5). Catalysed by argininosuccinate synthase: MSSAC_1866.
3. N-(L-Arginino)succinate => L-Arginine + Fumarate. N-(L-Arginino)succinate <=> Fumarate + L-Arginine (R01086, EC 4.3.2.1). Catalysed by argininosuccinate lyase: MSSAC_1899.

[Reaction sequence 11]
1. L-Serine => O-Acetyl-L-serine. L-Serine + Acetyl-CoA <=> O-Acetyl-L-serine + CoA (R00586, EC 2.3.1.30). Catalysed by serine O-acetyltransferase: MSSAC_1528, MSSAC_2152, MSSAC_2441.
2. O-Acetyl-L-serine + Hydrogen sulfide => L-Cysteine. O-Acetyl-L-serine + Hydrogen sulfide <=> L-Cysteine + Acetate (R00897, EC 2.5.1.47). Catalysed by cysteine synthase: MSSAC_1527.

[Reaction sequence 12 (genes listed for only part of it)]
1. L-Aspartate => 4-Phospho-L-aspartate. ATP + L-Aspartate <=> ADP + 4-Phospho-L-aspartate (R00480, EC 2.7.2.4). Catalysed by aspartate kinase: MSSAC_0109.
2. 4-Phospho-L-aspartate => L-Aspartate 4-semialdehyde. L-Aspartate 4-semialdehyde + Orthophosphate + NADP+ <=> 4-Phospho-L-aspartate + NADPH + H+ (R02291, EC 1.2.1.11). Catalysed by aspartate-semialdehyde dehydrogenase: MSSAC_0382.
3. L-Aspartate 4-semialdehyde => (2S,4S)-4-Hydroxy-2,3,4,5-tetrahydrodipicolinate. L-Aspartate 4-semialdehyde + Pyruvate <=> (2S,4S)-4-Hydroxy-2,3,4,5-tetrahydrodipicolinate + H2O (R10147, EC 4.3.3.7). Catalysed by 4-hydroxy-tetrahydrodipicolinate synthase: MSSAC_4215.
4. (2S,4S)-4-Hydroxy-2,3,4,5-tetrahydrodipicolinate => 2,3,4,5-Tetrahydrodipicolinate. 2,3,4,5-Tetrahydrodipicolinate + NAD+ + H2O <=> (2S,4S)-4-Hydroxy-2,3,4,5-tetrahydrodipicolinate + NADH + H+ (R04198, EC 1.17.1.8). Catalysed by 4-hydroxy-tetrahydrodipicolinate reductase: MSSAC_4216. Alternatively: 2,3,4,5-Tetrahydrodipicolinate + NADP+ + H2O <=> (2S,4S)-4-Hydroxy-2,3,4,5-tetrahydrodipicolinate + NADPH + H+ (R04199, EC 1.17.1.8). Catalysed by 4-hydroxy-tetrahydrodipicolinate reductase: MSSAC_4216.
5. 2,3,4,5-Tetrahydrodipicolinate => LL-2,6-Diaminoheptanedioate. LL-2,6-Diaminoheptanedioate + 2-Oxoglutarate <=> 2,3,4,5-Tetrahydrodipicolinate + L-Glutamate + H2O (R07613, EC 2.6.1.83). Catalysed by LL-diaminopimelate aminotransferase: MSSAC_3302.
6. LL-2,6-Diaminoheptanedioate => meso-2,6-Diaminoheptanedioate. Reaction R02735. No gene is listed for this step.
7. meso-2,6-Diaminoheptanedioate => L-Lysine. meso-2,6-Diaminoheptanedioate <=> L-Lysine + CO2 (R00451, EC 4.1.1.20). Catalysed by diaminopimelate decarboxylase: MSSAC_0672.

[Reaction sequence 13 (genes listed for only part of it)]
1. 5-Phospho-alpha-D-ribose 1-diphosphate => 1-(5-Phospho-D-ribosyl)-ATP. 1-(5-Phospho-D-ribosyl)-ATP + Diphosphate <=> ATP + 5-Phospho-alpha-D-ribose 1-diphosphate (R01071, EC 2.4.2.17). Catalysed by ATP phosphoribosyltransferase: MSSAC_0207.
2. 1-(5-Phospho-D-ribosyl)-ATP => Phosphoribosyl-AMP. 1-(5-Phospho-D-ribosyl)-ATP + H2O <=> Phosphoribosyl-AMP + Diphosphate (R04035, EC 3.6.1.31). Catalysed by phosphoribosyl-ATP pyrophosphohydrolase: MSSAC_1395.
3. Phosphoribosyl-AMP => 5-(5-Phospho-D-ribosylaminoformimino)-1-(5-phosphoribosyl)-imidazole-4-carboxamide. Phosphoribosyl-AMP + H2O <=> 5-(5-Phospho-D-ribosylaminoformimino)-1-(5-phosphoribosyl)-imidazole-4-carboxamide (R04037, EC 3.5.4.19). Catalysed by phosphoribosyl-AMP cyclohydrolase: MSSAC_0832.
4. 5-(5-Phospho-D-ribosylaminoformimino)-1-(5-phosphoribosyl)-imidazole-4-carboxamide <=> N-(5'-Phospho-D-1'-ribulosylformimino)-5-amino-1-(5''-phospho-D-ribosyl)-4-imidazolecarboxamide (R04640, EC 5.3.1.16). Catalysed by phosphoribosylformimino-5-aminoimidazole carboxamide ribotide isomerase: MSSAC_0208, MSSAC_4116.
5. N-(5'-Phospho-D-1'-ribulosylformimino)-5-amino-1-(5''-phospho-D-ribosyl)-4-imidazolecarboxamide => D-erythro-1-(Imidazol-4-yl)glycerol 3-phosphate. N-(5'-Phospho-D-1'-ribulosylformimino)-5-amino-1-(5''-phospho-D-ribosyl)-4-imidazolecarboxamide + L-Glutamine <=> D-erythro-1-(Imidazol-4-yl)glycerol 3-phosphate + 1-(5'-Phosphoribosyl)-5-amino-4-imidazolecarboxamide + L-Glutamate (R04558, EC 4.3.2.10). Catalysed by imidazole glycerol-phosphate synthase subunit HisF: MSSAC_0471; imidazole glycerol-phosphate synthase subunit HisH: MSSAC_0842.
6. D-erythro-1-(Imidazol-4-yl)glycerol 3-phosphate => 3-(Imidazol-4-yl)-2-oxopropyl phosphate. D-erythro-1-(Imidazol-4-yl)glycerol 3-phosphate <=> 3-(Imidazol-4-yl)-2-oxopropyl phosphate + H2O (R03457, EC 4.2.1.19). Catalysed by imidazoleglycerol-phosphate dehydratase: MSSAC_0209.
7. 3-(Imidazol-4-yl)-2-oxopropyl phosphate => L-Histidinol phosphate. L-Histidinol phosphate + 2-Oxoglutarate <=> 3-(Imidazol-4-yl)-2-oxopropyl phosphate + L-Glutamate (R03243, EC 2.6.1.9). Catalysed by histidinol-phosphate aminotransferase: MSSAC_0096.
8. L-Histidinol phosphate => L-Histidinol. Reaction R03013. No gene is listed for this step.
9. L-Histidinol => L-Histidinal. L-Histidinol + NAD+ <=> L-Histidinal + NADH + H+ (R03012, EC 1.1.1.23). Catalysed by histidinol dehydrogenase: MSSAC_3235.
10. L-Histidinal => L-Histidine. L-Histidinal + H2O + NAD+ <=> L-Histidine + NADH + H+ (R01163, EC 1.1.1.23). Catalysed by histidinol dehydrogenase: MSSAC_3235.

[Reaction sequence 14 (genes listed for only part of it)]
1. L-Aspartate => 4-Phospho-L-aspartate. Reaction R00480 (MSSAC_0109), as in step 1 of reaction sequence 12.
2. 4-Phospho-L-aspartate => L-Aspartate 4-semialdehyde. Reaction R02291 (MSSAC_0382), as in step 2 of reaction sequence 12.
3. L-Aspartate 4-semialdehyde => L-Homoserine. L-Homoserine + NAD+ <=> L-Aspartate 4-semialdehyde + NADH + H+ (R01773, EC 1.1.1.3). Catalysed by homoserine dehydrogenase: MSSAC_3088. Alternatively: L-Homoserine + NADP+ <=> L-Aspartate 4-semialdehyde + NADPH + H+ (R01775, EC 1.1.1.3). Catalysed by homoserine dehydrogenase: MSSAC_3088.
4. L-Homoserine => O-Succinyl-L-homoserine. Succinyl-CoA + L-Homoserine <=> CoA + O-Succinyl-L-homoserine (R01777, EC 2.3.1.46). Catalysed by homoserine O-acetyltransferase/O-succinyltransferase: MSSAC_1888.
5. O-Succinyl-L-homoserine => L-Cystathionine. Reaction R03260. No gene is listed for this step.
6. From the product of step 3: L-Homoserine => O-Phospho-L-homoserine. Reaction R01771. No gene is listed for this step.
7. O-Phospho-L-homoserine => L-Cystathionine. Reaction R13363. No gene is listed for this step.
8. L-Cystathionine => L-Homocysteine. Reaction R01286. No gene is listed for this step.
9. L-Homocysteine => L-Methionine. 5-Methyltetrahydropteroyltri-L-glutamate + L-Homocysteine <=> Tetrahydropteroyltri-L-glutamate + L-Methionine (R04405, EC 2.1.1.14). Catalysed by 5-methyltetrahydropteroyltriglutamate--homocysteine methyltransferase: MSSAC_3137, MSSAC_4365, MSSAC_4366.

[Reaction sequence 15 (genes listed for only part of it)]
1. Phosphoenolpyruvate + D-Erythrose 4-phosphate => 2-Dehydro-3-deoxy-D-arabino-heptonate 7-phosphate. Reaction R01826. No gene is listed for this step.
2. 2-Dehydro-3-deoxy-D-arabino-heptonate 7-phosphate => 3-Dehydroquinate. Reaction R03083. No gene is listed for this step.
3. 3-Dehydroquinate => 3-Dehydroshikimate. 3-Dehydroquinate <=> 3-Dehydroshikimate + H2O (R03084, EC 4.2.1.10). Catalysed by 3-dehydroquinate dehydratase I: MSSAC_0060.
4. 3-Dehydroshikimate => Shikimate. Shikimate + NADP+ <=> 3-Dehydroshikimate + NADPH + H+ (R02413, EC 1.1.1.25). Catalysed by shikimate dehydrogenase: MSSAC_0059.
5. Shikimate => Shikimate 3-phosphate. ATP + Shikimate <=> ADP + Shikimate 3-phosphate (R02412, EC 2.7.1.71). Catalysed by shikimate kinase: MSSAC_1185, MSSAC_1385.
6. Shikimate 3-phosphate => 5-O-(1-Carboxyvinyl)-3-phosphoshikimate. Phosphoenolpyruvate + Shikimate 3-phosphate <=> Orthophosphate + 5-O-(1-Carboxyvinyl)-3-phosphoshikimate (R03460, EC 2.5.1.19). Catalysed by 3-phosphoshikimate 1-carboxyvinyltransferase: MSSAC_4257.
7. 5-O-(1-Carboxyvinyl)-3-phosphoshikimate => Chorismate. 5-O-(1-Carboxyvinyl)-3-phosphoshikimate <=> Chorismate + Orthophosphate (R01714, EC 4.2.3.5). Catalysed by chorismate synthase: MSSAC_0479.

[Reaction sequence 16]
1. Chorismate <=> Prephenate (R01715, EC 5.4.99.5). Catalysed by chorismate mutase: MSSAC_1384.
2. Prephenate => Phenylpyruvate. Prephenate <=> Phenylpyruvate + H2O + CO2 (R01373, EC 4.2.1.51). Catalysed by prephenate dehydratase: MSSAC_2931.
3. Phenylpyruvate => L-Phenylalanine. L-Phenylalanine + 2-Oxoglutarate <=> Phenylpyruvate + L-Glutamate (R00694, EC 2.6.1.1, 2.6.1.9). Catalysed by aspartate aminotransferase: MSSAC_1391, MSSAC_2173; histidinol-phosphate aminotransferase: MSSAC_0096.

[Reaction sequence 17]
1. Chorismate => Prephenate. Reaction R01715 (MSSAC_1384), as in step 1 of reaction sequence 16.
2. Prephenate => 3-(4-Hydroxyphenyl)pyruvate. Prephenate + NAD+ <=> 3-(4-Hydroxyphenyl)pyruvate + CO2 + NADH + H+ (R01728, EC 1.3.1.12). Catalysed by prephenate dehydrogenase: MSSAC_0058.
3. 3-(4-Hydroxyphenyl)pyruvate => L-Tyrosine. L-Tyrosine + 2-Oxoglutarate <=> 3-(4-Hydroxyphenyl)pyruvate + L-Glutamate (R00734, EC 2.6.1.1, 2.6.1.9). Catalysed by aspartate aminotransferase: MSSAC_1391, MSSAC_2173; histidinol-phosphate aminotransferase: MSSAC_0096.

[Further reactions]
* N-Succinyl-2-L-amino-6-oxoheptanedioate => N-Succinyl-LL-2,6-diaminoheptanedioate. N-Succinyl-LL-2,6-diaminoheptanedioate + 2-Oxoglutarate <=> N-Succinyl-2-L-amino-6-oxoheptanedioate + L-Glutamate (R04475, EC 2.6.1.17). Catalysed by acetylornithine/N-succinyldiaminopimelate aminotransferase: MSSAC_0097, MSSAC_4391.
* L-Methionine => S-Adenosyl-L-methionine. Orthophosphate + Diphosphate + S-Adenosyl-L-methionine <=> ATP + L-Methionine + H2O (R00177, EC 2.5.1.6). Catalysed by S-adenosylmethionine synthetase: MSSAC_0206, MSSAC_0884.
* 2-Oxoglutarate + Acetyl-CoA => (R)-2-Hydroxybutane-1,2,4-tricarboxylate. Acetyl-CoA + H2O + 2-Oxoglutarate <=> (R)-2-Hydroxybutane-1,2,4-tricarboxylate + CoA (R00271, EC 2.3.3.14). Catalysed by methanogen homocitrate synthase: MSSAC_2553.
* (R)-2-Hydroxybutane-1,2,4-tricarboxylate => (Z)-But-1-ene-1,2,4-tricarboxylate. (R)-2-Hydroxybutane-1,2,4-tricarboxylate <=> (Z)-But-1-ene-1,2,4-tricarboxylate + H2O (R03444, EC 4.2.1.114). Catalysed by methanogen homoaconitase large subunit: MSSAC_2956; methanogen homoaconitase small subunit: MSSAC_3368, MSSAC_3559.
* (Z)-But-1-ene-1,2,4-tricarboxylate => Homoisocitrate. Homoisocitrate <=> (Z)-But-1-ene-1,2,4-tricarboxylate + H2O (R04371, EC 4.2.1.114). Catalysed by methanogen homoaconitase large subunit: MSSAC_2956; methanogen homoaconitase small subunit: MSSAC_3368, MSSAC_3559.
* (R)-2-Hydroxybutane-1,2,4-tricarboxylate <=> Homoisocitrate (R09720, EC 4.2.1.114). Catalysed by methanogen homoaconitase large subunit: MSSAC_2956; methanogen homoaconitase small subunit: MSSAC_3368, MSSAC_3559.
* Homoisocitrate => 2-Oxoadipate. Homoisocitrate + NAD+ <=> 2-Oxoadipate + CO2 + NADH + H+ (R01934, EC 1.1.1.87). Catalysed by methanogen homoisocitrate dehydrogenase: MSSAC_3556.
* O-Phospho-L-homoserine => L-Threonine. O-Phospho-L-homoserine + H2O <=> L-Threonine + Orthophosphate (R01466, EC 4.2.3.1). Catalysed by threonine synthase: MSSAC_2709.
* D-Fructose 1,6-bisphosphate <=> D-Glyceraldehyde 3-phosphate. D-Fructose 1,6-bisphosphate <=> Glycerone phosphate + D-Glyceraldehyde 3-phosphate (R01068, EC 4.1.2.13). Catalysed by fructose-bisphosphate aldolase / 6-deoxy-5-ketofructose 1-phosphate synthase: MSSAC_1781, MSSAC_3626; fructose-bisphosphate aldolase / 2-amino-3,7-dideoxy-D-threo-hept-6-ulosonate synthase: MSSAC_0062, MSSAC_0390.
* L-Arogenate => L-Phenylalanine. L-Arogenate <=> L-Phenylalanine + H2O + CO2 (R00691, EC 4.2.1.51). Catalysed by prephenate dehydratase: MSSAC_2931.
* D-Ribose 5-phosphate => 5-Phospho-alpha-D-ribose 1-diphosphate. ATP + D-Ribose 5-phosphate <=> AMP + 5-Phospho-alpha-D-ribose 1-diphosphate (R01049, EC 2.7.6.1). Catalysed by ribose-phosphate pyrophosphokinase: MSSAC_1261.
* Pyruvate => Oxaloacetate. ATP + Pyruvate + HCO3- <=> ADP + Orthophosphate + Oxaloacetate (R00344, EC 6.4.1.1). Catalysed by pyruvate carboxylase subunit A: MSSAC_0611; pyruvate carboxylase subunit B: MSSAC_0610.
* 3-Methyl-2-oxobutanoic acid => alpha-Isopropylmalate. alpha-Isopropylmalate + CoA <=> Acetyl-CoA + 3-Methyl-2-oxobutanoic acid + H2O (R01213, EC 2.3.3.13). Catalysed by 2-isopropylmalate synthase: MSSAC_0043.
* alpha-Isopropylmalate => (2R,3S)-3-Isopropylmalate. (2R,3S)-3-Isopropylmalate <=> alpha-Isopropylmalate (R10170, EC 4.2.1.33). Catalysed by 3-isopropylmalate/(R)-2-methylmalate dehydratase large subunit: MSSAC_1396; 3-isopropylmalate/(R)-2-methylmalate dehydratase small subunit: MSSAC_0176.
* (2R,3S)-3-Isopropylmalate => 4-Methyl-2-oxopentanoate. (2R,3S)-3-Isopropylmalate + NAD+ <=> 4-Methyl-2-oxopentanoate + CO2 + NADH + H+ (R10052, EC 1.1.1.85). Catalysed by 3-isopropylmalate dehydrogenase: MSSAC_0175.
* L-Aspartate <=> Oxaloacetate. L-Aspartate + 2-Oxoglutarate <=> Oxaloacetate + L-Glutamate (R00355, EC 2.6.1.1). Catalysed by aspartate aminotransferase: MSSAC_1391, MSSAC_2173.
* L-Aspartate => L-Asparagine. ATP + L-Aspartate + L-Glutamine + H2O <=> AMP + Diphosphate + L-Asparagine + L-Glutamate (R00578, EC 6.3.5.4). Catalysed by asparagine synthase (glutamine-hydrolysing): MSSAC_2201.
* L-Glutamate => L-Glutamine. ATP + L-Glutamate + Ammonia <=> ADP + Orthophosphate + L-Glutamine (R00253, EC 6.3.1.2). Catalysed by glutamine synthetase: MSSAC_1588, MSSAC_3868.
* L-Glutamine => L-Glutamate. 2 L-Glutamate + NADP+ <=> L-Glutamine + 2-Oxoglutarate + NADPH + H+ (R00114, EC 1.4.1.13). Catalysed by glutamate synthase (NADPH) small chain: MSSAC_3578.
* Glycine <=> L-Serine. 5,10-Methylenetetrahydrofolate + Glycine + H2O <=> Tetrahydrofolate + L-Serine (R00945, EC 2.1.2.1). Catalysed by glycine hydroxymethyltransferase: MSSAC_3219.
* D-Fructose 6-phosphate <=> D-Fructose 1,6-bisphosphate. ADP + D-Fructose 6-phosphate <=> AMP + D-Fructose 1,6-bisphosphate (R05805, EC 2.7.1.146). Catalysed by ADP-dependent phosphofructokinase/glucokinase: MSSAC_3156, MSSAC_3157.
* (S)-1-Pyrroline-5-carboxylate => L-Proline. L-Proline + NAD+ <=> (S)-1-Pyrroline-5-carboxylate + NADH + H+ (R01248, EC 1.5.1.2). Catalysed by pyrroline-5-carboxylate reductase: MSSAC_3957.
* O-Phospho-L-serine => L-Cysteine. O-Phospho-L-serine + Hydrogen sulfide <=> L-Cysteine + Orthophosphate (R07274, EC 2.5.1.47). Catalysed by cysteine synthase: MSSAC_1527.
* L-Histidinol => L-Histidine. L-Histidinol + 2 NAD+ + H2O <=> L-Histidine + 2 NADH + 2 H+ (R01158, EC 1.1.1.23). Catalysed by histidinol dehydrogenase: MSSAC_3235.
* L-Leucine <=> 4-Methyl-2-oxopentanoate. L-Leucine + 2-Oxoglutarate <=> 4-Methyl-2-oxopentanoate + L-Glutamate (R01090, EC 2.6.1.42). Catalysed by branched-chain amino acid aminotransferase: MSSAC_4042.

Name of this pathway: Biosynthesis of amino acids - Methanosarcina siciliae C2J
KEGG pathway msj01230
Class: Pathway map

[Modules complete in this genome]
* Valine/isoleucine biosynthesis, pyruvate => valine / 2-oxobutanoate => isoleucine (M00019)
* Serine biosynthesis, glycerate-3P => serine (M00020)
* Cysteine biosynthesis, serine => cysteine (M00021)
* Tryptophan biosynthesis, chorismate => tryptophan (M00023)
* Ornithine biosynthesis, glutamate => ornithine (M00028)
* Citrate cycle, first carbon oxidation, oxaloacetate => 2-oxoglutarate (M00010)
* Glycolysis, core module involving three-carbon compounds (M00002)
* PRPP biosynthesis, ribose-5P => PRPP (M00005)
* Proline biosynthesis, glutamate => proline (M00015)
* Isoleucine biosynthesis, pyruvate => 2-oxobutanoate (M00535)
* 2-Oxocarboxylic acid chain extension, 2-oxoglutarate => 2-oxoadipate => 2-oxopimelate => 2-oxosuberate (M00608)
* Pentose phosphate pathway, archaea, fructose-6P => ribose-5P (M00580)
* Leucine biosynthesis, 2-oxoisovalerate => 2-oxoisocaproate (M00432)
* Arginine biosynthesis, ornithine => arginine (M00844)
